Lactobacillus plantarum strain CAUH2 (Tjmoutinho/Lactobacillus): Propanoate metabolism
Organism: Lactiplantibacillus plantarum
8 reactions and 14 genes.
The model file names no subsystems; reactions are grouped by the subsystem or pathway that their identifiers have in BiGG, VMH, KEGG or MetaCyc, so a group may be only a fragment of its pathway.

1. (S)-2-Methyl-3-oxopropanoyl-CoA:pyruvate carboxyltransferase, EC 2.1.3.1
   Pyruvate + D-methylmalonyl-CoA <=> Oxaloacetate + Propionyl-CoA  (cytosol)
   Genes: 1590_._195_._peg_._2325

2. Malonyl-CoA:pyruvate carboxytransferase, EC 2.1.3.1
   Pyruvate + Malonyl-CoA <=> Acetyl-CoA + Oxaloacetate  (cytosol)
   Genes: 1590_._195_._peg_._2325

3. propanoyl-CoA:formate C-propanoyltransferase, EC 2.3.1.-, 2.3.1.54
   CoA + 2-Oxobutyrate <=> Formate + Propionyl-CoA  (cytosol)
   Genes: 1590_._195_._peg_._2241 or 1590_._195_._peg_._2856

4. propanoyl-CoA:phosphate propanoyltransferase, EC 2.3.1.-, 2.3.1.222, 2.3.1.8
   Phosphate + Propionyl-CoA <=> CoA + Propionyl phosphate  (cytosol)
   Genes: 1590_._195_._peg_._715

5. ATP:propanoate phosphotransferase, EC 2.7.2.1, 2.7.2.15
   ATP + Propionate <=> ADP + Propionyl phosphate  (cytosol)
   Genes: 1590_._195_._peg_._185 or 1590_._195_._peg_._1940 or 1590_._195_._peg_._271

6. 3-oxopropanoate:NADP+ oxidoreductase (CoA-malonylating), EC 1.2.1.-, 1.2.1.18, 1.2.1.75
   NADP + CoA + 3-Oxopropanoate <=> NADPH + H+ + Malonyl-CoA  (cytosol)
   Genes: 1590_._195_._peg_._2218

7. Propane-1,3-diol:NAD+ 1-oxidoreductase, EC 1.1.1.1, 1.1.1.202
   NADH + H+ + Propanal <=> NAD + Optal  (cytosol)
   Genes: 1590_._195_._peg_._2628

8. 2-Hydroxybutyrate:NAD+ oxidoreductase, EC 1.1.1.27
   NAD + 2-Hydroxybutyrate <=> NADH + H+ + 2-Oxobutyrate  (cytosol)
   Genes: 1590_._195_._peg_._1121 or 1590_._195_._peg_._2039 or 1590_._195_._peg_._312 or 1590_._195_._peg_._466 or 1590_._195_._peg_._985

Genes: 1590_._195_._peg_._2325, 1590_._195_._peg_._2241, 1590_._195_._peg_._2856, 1590_._195_._peg_._2218, 1590_._195_._peg_._715, 1590_._195_._peg_._185, 1590_._195_._peg_._1940, 1590_._195_._peg_._271, 1590_._195_._peg_._2628, 1590_._195_._peg_._1121, 1590_._195_._peg_._2039, 1590_._195_._peg_._312, 1590_._195_._peg_._466, 1590_._195_._peg_._985